Transport, ER membrane to mitochondrial membrane in Yarrowia lipolytica
Subsystem of Genome-scale model of Yarrowia lipolytica W29 (Wheeldon-Lab/iyali26_gem), a genome-scale metabolic model of Yarrowia lipolytica. It holds 4 reactions.

reaction | equation | compartment | EC | gene rule | PMID
R1791: phosphatidate transport, ER membrane-mitochondrial membrane | phosphatidate [endosomal membrane] <=> phosphatidate [mitochondrial membrane] | several | - | - | -
R1792: phosphatidyl-L-serine transport, ER membrane-mitochondrial membrane | phosphatidyl-L-serine [endosomal membrane] <=> phosphatidyl-L-serine [mitochondrial membrane] | several | - | - | -
R1793: phosphatidylethanolamine transport, mitochondrial membrane-ER membrane | phosphatidylethanolamine [mitochondrial membrane] <=> phosphatidylethanolamine [endosomal membrane] | several | - | - | -
R1794: phosphatidylcholine transport, ER membrane-mitochondrial membrane | phosphatidylcholine [endosomal membrane] <=> phosphatidylcholine [mitochondrial membrane] | several | - | - | -